Pathway: Valine, leucine and isoleucine biosynthesis - Acidovorax sp. 1608163
KEGG pathway acio00290
Organism: Acidovorax sp. 1608163 (Prokaryotes > Bacteria > Betaproteobacteria > Acidovorax)
The steps and any description are KEGG's general ones. This genome's genes are matched to them by orthology.
Only part of this genome's gene assignments is listed here.
Class: Metabolism > Amino acid metabolism

Valine/isoleucine biosynthesis, pyruvate => valine / 2-oxobutanoate => isoleucine (module M00019, complete in this genome)
(1) Pyruvate => (S)-2-Acetolactate. (S)-2-Acetolactate + CO2 <=> 2 Pyruvate (R00226, EC 2.2.1.6). Catalysed by acetolactate synthase I/II/III large subunit: EAG14_08655, EAG14_16775; acetolactate synthase I/III small subunit: ilvN (EAG14_08660).
(2) (S)-2-Acetolactate <=> 3-Hydroxy-3-methyl-2-oxobutanoic acid (R05071, EC 1.1.1.86). Catalysed by ketol-acid reductoisomerase: ilvC (EAG14_08665).
(3) 3-Hydroxy-3-methyl-2-oxobutanoic acid <=> (R)-2,3-Dihydroxy-3-methylbutanoate. (R)-2,3-Dihydroxy-3-methylbutanoate + NADP+ <=> 3-Hydroxy-3-methyl-2-oxobutanoic acid + NADPH + H+ (R04440, EC 1.1.1.86). Catalysed by ketol-acid reductoisomerase: ilvC.
* Alternative to steps 2-3: (S)-2-Acetolactate => (R)-2,3-Dihydroxy-3-methylbutanoate. (R)-2,3-Dihydroxy-3-methylbutanoate + NADP+ <=> (S)-2-Acetolactate + NADPH + H+ (R04439, EC 1.1.1.86). Catalysed by ketol-acid reductoisomerase: ilvC.
(4) (R)-2,3-Dihydroxy-3-methylbutanoate => 3-Methyl-2-oxobutanoic acid. (R)-2,3-Dihydroxy-3-methylbutanoate <=> 3-Methyl-2-oxobutanoic acid + H2O (R04441, EC 4.2.1.9). Catalysed by dihydroxy-acid dehydratase: EAG14_07835.
(5) 3-Methyl-2-oxobutanoic acid => L-Valine. L-Valine + 2-Oxoglutarate <=> 3-Methyl-2-oxobutanoic acid + L-Glutamate (R01214, EC 2.6.1.42). Catalysed by branched-chain amino acid aminotransferase: EAG14_20580.
(6) New starting compound: 2-Oxobutanoate => (S)-2-Aceto-2-hydroxybutanoate. Pyruvate + 2-Oxobutanoate <=> (S)-2-Aceto-2-hydroxybutanoate + CO2 (R08648, EC 2.2.1.6). Catalysed by acetolactate synthase I/II/III large subunit: EAG14_08655, EAG14_16775; acetolactate synthase I/III small subunit: ilvN.
(7) (S)-2-Aceto-2-hydroxybutanoate <=> (R)-3-Hydroxy-3-methyl-2-oxopentanoate (R05069, EC 1.1.1.86). Catalysed by ketol-acid reductoisomerase: ilvC.
(8) (R)-3-Hydroxy-3-methyl-2-oxopentanoate <=> (R)-2,3-Dihydroxy-3-methylpentanoate. (R)-2,3-Dihydroxy-3-methylpentanoate + NADP+ <=> (R)-3-Hydroxy-3-methyl-2-oxopentanoate + NADPH + H+ (R05068, EC 1.1.1.86). Catalysed by ketol-acid reductoisomerase: ilvC.
(9) (R)-2,3-Dihydroxy-3-methylpentanoate => (S)-3-Methyl-2-oxopentanoic acid. (R)-2,3-Dihydroxy-3-methylpentanoate <=> (S)-3-Methyl-2-oxopentanoic acid + H2O (R05070, EC 4.2.1.9). Catalysed by dihydroxy-acid dehydratase: EAG14_07835.
(10) (S)-3-Methyl-2-oxopentanoic acid => L-Isoleucine. L-Isoleucine + 2-Oxoglutarate <=> (S)-3-Methyl-2-oxopentanoic acid + L-Glutamate (R02199, EC 2.6.1.42). Catalysed by branched-chain amino acid aminotransferase: EAG14_20580.

Leucine biosynthesis, 2-oxoisovalerate => 2-oxoisocaproate (module M00432, complete in this genome)
(1) 3-Methyl-2-oxobutanoic acid + Acetyl-CoA => alpha-Isopropylmalate. alpha-Isopropylmalate + CoA <=> Acetyl-CoA + 3-Methyl-2-oxobutanoic acid + H2O (R01213, EC 2.3.3.13). Catalysed by 2-isopropylmalate synthase: EAG14_08675, leuA (EAG14_21975).
(2) alpha-Isopropylmalate <=> (2R,3S)-3-Isopropylmalate. alpha-Isopropylmalate <=> 2-Isopropylmaleate + H2O (R03968, EC 4.2.1.33). Catalysed by 3-isopropylmalate/(R)-2-methylmalate dehydratase large subunit: leuC (EAG14_06805), leuC (EAG14_16460); 3-isopropylmalate/(R)-2-methylmalate dehydratase small subunit: leuD (EAG14_06810), leuD (EAG14_16470). Then: (2R,3S)-3-Isopropylmalate <=> 2-Isopropylmaleate + H2O (R04001, EC 4.2.1.33). Catalysed by 3-isopropylmalate/(R)-2-methylmalate dehydratase large subunit: leuC; 3-isopropylmalate/(R)-2-methylmalate dehydratase small subunit: leuD.
(3) (2R,3S)-3-Isopropylmalate => 4-Methyl-2-oxopentanoate. (2R,3S)-3-Isopropylmalate + NAD+ <=> (2S)-2-Isopropyl-3-oxosuccinate + NADH + H+ (R04426, EC 1.1.1.85). Catalysed by 3-isopropylmalate dehydrogenase: leuB (EAG14_16475). Then: 4-Methyl-2-oxopentanoate + CO2 <=> (2S)-2-Isopropyl-3-oxosuccinate (R01652). Non-enzymatic.

Isoleucine biosynthesis, pyruvate => 2-oxobutanoate (module M00535, partly present)
(1) Pyruvate => (R)-2-Methylmalate. Reaction R07399.
(2) (R)-2-Methylmalate => 2-Methylmaleate. (R)-2-Methylmalate <=> 2-Methylmaleate + H2O (R03896, EC 4.2.1.35). Catalysed by 3-isopropylmalate/(R)-2-methylmalate dehydratase large subunit: leuC; 3-isopropylmalate/(R)-2-methylmalate dehydratase small subunit: leuD.
(3) 2-Methylmaleate => D-erythro-3-Methylmalate. 2-Methylmaleate + H2O <=> D-erythro-3-Methylmalate (R03898, EC 4.2.1.35). Catalysed by 3-isopropylmalate/(R)-2-methylmalate dehydratase large subunit: leuC; 3-isopropylmalate/(R)-2-methylmalate dehydratase small subunit: leuD.
(4) D-erythro-3-Methylmalate => 2-Oxobutanoate. 2-Oxobutanoate + CO2 + NADH + H+ <=> D-erythro-3-Methylmalate + NAD+ (R00994, EC 1.1.1.85). Catalysed by 3-isopropylmalate dehydrogenase: leuB.

Further reactions
* L-Threonine => 2-Oxobutanoate. L-Threonine <=> 2-Oxobutanoate + Ammonia (R00996, EC 4.3.1.19). Catalysed by threonine dehydratase: EAG14_02570, EAG14_15400, ilvA (EAG14_18010), EAG14_21165.
* 3-Methyl-2-oxobutanoic acid <=> L-Valine. L-Valine + Pyruvate <=> 3-Methyl-2-oxobutanoic acid + L-Alanine (R01215, EC 2.6.1.66). Catalysed by alanine-synthesizing transaminase: EAG14_16385.
* L-Leucine <=> 4-Methyl-2-oxopentanoate. L-Leucine + 2-Oxoglutarate <=> 4-Methyl-2-oxopentanoate + L-Glutamate (R01090, EC 2.6.1.42). Catalysed by branched-chain amino acid aminotransferase: EAG14_20580.

Modules complete in this genome
* Valine/isoleucine biosynthesis, pyruvate => valine / 2-oxobutanoate => isoleucine (M00019)
* Isoleucine biosynthesis, threonine => 2-oxobutanoate => isoleucine (M00570)
* Leucine biosynthesis, 2-oxoisovalerate => 2-oxoisocaproate (M00432)
